EMBL GEMs Leptotrichia goodfellowii DSM 19756: 4 hydroxyphenylacetate catabolism
Organism: Leptotrichia goodfellowii DSM 19756
7 reactions and 1 gene.
The model file names no subsystems; reactions are grouped by the subsystem or pathway that their identifiers have in BiGG, VMH, KEGG or MetaCyc, so a group may be only a fragment of its pathway.

1. 4 hydroxyphenylacetate 3 monooxygenase FADH2, EC 1.14.14.9
   FADH2 + O2 + 4-Hydroxyphenylacetate → FAD + H2O + 3-4-Dihydroxyphenylacetate  (cytosol)

2. 3 4 dihydroxyphenylacetate 2 3 dioxygenase, EC 1.13.11.15
   O2 + 3-4-Dihydroxyphenylacetate → H+ + 2-Hydroxy-5-carboxymethylmuconate-Semialdehyde  (cytosol)

3. 4 carboxy 2 hydroxymuconate 6 semialdehyde dehydrogenase, EC 1.2.1.60
   H2O + NAD+ + 2-Hydroxy-5-carboxymethylmuconate-Semialdehyde → 2 H+ + NADH + 5-Carboxymethyl-2-hydroxymuconate  (cytosol)
   Genes: WP_006807881.1

4. 5 carboxymethyl 2 hydroxymuconate delta isomerase, EC 5.3.3.10
   5-Carboxymethyl-2-hydroxymuconate → 5-Carboxy-2-oxohept-3-enedioate  (cytosol)

5. 5 carboxy 2 oxohept 3 enedioate decarboxylation
   H+ + 5-Carboxy-2-oxohept-3-enedioate → CO2 + 2-Hydroxyhepta-2-4-dienedioate  (cytosol)

6. 2hh24dd hydratase
   H2O + 2-Hydroxyhepta-2-4-dienedioate → 4-Hydroxy-2-ketopimelate  (cytosol)

7. 4h2kpi Lyase, EC 4.1.2.52
   4-Hydroxy-2-ketopimelate → Pyruvate + Succinic semialdehyde  (cytosol)